One subsystem of AGORA2 Escherichia coli 541 1, a genome-scale metabolic model of Escherichia coli 541 1, version 2.01: 6 reactions and 2 genes.

1. 7-alpha-hydroxysteroid dehydrogenase
   Cholate + Nicotinamide adenine dinucleotide ⇌ 3alpha,12alpha-Dihydroxy-7-oxo-5beta-cholanate + proton + Nicotinamide adenine dinucleotide - reduced  (cytosol)

2. 7-alpha hydroxysteroid dehydrogenase, NAD+ dependent, cholate specific, periplasmatic
   Cholate [periplasm] + Nicotinamide adenine dinucleotide [cytosol] ⇌ 3alpha,12alpha-Dihydroxy-7-oxo-5beta-cholanate [periplasm] + proton [cytosol] + Nicotinamide adenine dinucleotide - reduced [cytosol]

3. 7-alpha hydroxysteroid dehydrogenase, NAD+ dependent, chenodeoxycholate specific, periplasmatic
   chenodeoxycholate [periplasm] + Nicotinamide adenine dinucleotide [cytosol] ⇌ 7-Dehydrochenodeoxycholate [periplasm] + proton [cytosol] + Nicotinamide adenine dinucleotide - reduced [cytosol]

4. Glycodeoxycholate hydrolysis by bile salt hydrolase (EC 3.5.1.24), periplasmatic
   Glycodeoxycholic Acid + Water → deoxycholic acid + Glycine + proton  (periplasm)

5. rxn03289
   3alpha,7alpha,12alpha,24-Tetrahydroxy-5beta-cholestanoyl-CoA + Nicotinamide adenine dinucleotide ⇌ 3alpha,7alpha,12alpha-trihydroxy-24-oxo-5beta-cholestan-26-oyl-CoA(4-) + proton + Nicotinamide adenine dinucleotide - reduced  (cytosol)
   Genes: EC5411_RS02645 or EC5411_RS23710

6. Taurodeoxycholate hydrolysis by bile salt hydrolase (EC 3.5.1.24), periplasmatic
   Water + Taurodeoxycholic acid → deoxycholic acid + Taurine  (periplasm)

Genes: EC5411_RS02645, EC5411_RS23710

Subsystem: Bile acid metabolism